One subsystem of Desulfovibrio_1 (cgj-tang/MAMBO_MCMC_run), a genome-scale metabolic model of Nitratidesulfovibrio vulgaris DP4: 3 reactions and 1 gene.
The model file names no subsystems; reactions are grouped by the subsystem or pathway that their identifiers have in BiGG, VMH, KEGG or MetaCyc, so a group may be only a fragment of its pathway.

1. L-Isoleucine:2-oxoglutarate aminotransferase, EC 2.6.1.42
   2-Oxoglutarate + L-Isoleucine ⇌ L-Glutamate + 3MOP  (cytosol_0)
   Genes: fig|391774.8.peg.346

2. L-Valine:2-oxoglutarate aminotransferase, EC 2.6.1.42, 2.6.1.6
   2-Oxoglutarate + L-Valine ⇌ L-Glutamate + 3-Methyl-2-oxobutanoate  (cytosol_0)
   Genes: fig|391774.8.peg.346

3. L-Leucine:2-oxoglutarate aminotransferase, EC 2.6.1.42, 2.6.1.6, 2.6.1.67
   2-Oxoglutarate + L-Leucine ⇌ L-Glutamate + 4MOP  (cytosol_0)
   Genes: fig|391774.8.peg.346

Subsystem: Valine, leucine and isoleucine degradation